Fatty acid ester pathway in Saccharomyces cerevisiae S288C
Subsystem of Model Exported from COBRA Toolbox (hongzhonglu/yeast_GEM_multi_omics_analysis), a genome-scale metabolic model of Saccharomyces cerevisiae S288C. It holds 25 reactions and 24 genes.

1. alcohol acyltransferase (hexanoyl-CoA) (r_4629)
   ethanol + hexanoyl-CoA ⇌ CoA + ethyl hexanoate  (cytoplasm)
   Genes: EHT1 or EEB1
   Note: added for FA ester pathways (PR #190)

2. alcohol acyltransferase (octanoyl-CoA) (r_4630)
   ethanol + octanoyl-CoA ⇌ CoA + ethyl octanoate  (cytoplasm)
   Genes: EHT1 or EEB1
   Note: added for FA ester pathways (PR #190)

3. alcohol acyltransferase (butyryl-CoA) (r_4631)
   ethanol + butanoyl-CoA ⇌ CoA + ethyl butanoate  (cytoplasm)
   Genes: EHT1 or EEB1
   Note: added for FA ester pathways (PR #190)

4. alcohol acetyltransferase (hexanol) (r_4632)
   acetyl-CoA + hexanol ⇌ CoA + hexyl acetate  (cytoplasm)
   Genes: ATF2 or ATF1 or EAT1
   Note: added for FA ester pathways (PR #190)

5. alcohol acyltransferase (decanoyl-CoA) (r_4633)
   ethanol + decanoyl-CoA ⇌ CoA + ethyl decanoate  (cytoplasm)
   Genes: EHT1 or EEB1
   Note: added for FA ester pathways (PR #190)

6. mitochondrial ethanol O-acetyltransferase (r_4649)
   acetyl-CoA + ethanol → CoA + ethyl acetate  (cytoplasm)
   Genes: EAT1
   Note: added for FA ester pathways (PR #190)

7. pyruvate decarboxylase (aldedyde-forming) (r_4651)
   2-oxobutanoate + H+ → CO2 + propanal  (cytoplasm)
   Genes: PDC6 or PDC1 or PDC5
   Note: added for FA ester pathways (PR #190)

8. aldehyde dehydrogenase (1-propanol, NAD) (r_4652)
   H+ + NADH + propanal → NAD + propanol  (cytoplasm)
   Genes: ADH5 or SFA1 or ADH1
   Note: added for FA ester pathways (PR #190)

9. alcohol acetyltransferase (propanol) (r_4693)
   acetyl-CoA + propanol → CoA + propyl acetate  (cytoplasm)
   Genes: ATF2 or ATF1 or EAT1
   Note: added for FA ester pathways (PR #190)

10. aldehyde dehydrogenase (1-propanol, NADP) (r_4654)
   H+ + NADPH + propanal → NADP(+) + propanol  (cytoplasm)
   Genes: ADH7 or YPR1 or ADH6
   Note: added for FA ester pathways (PR #190)

11. aldehyde dehydrogenase (r_4678)
   H2O + NAD + propanal ⇌ H+ + NADH + propionate  (cytoplasm)
   Genes: ALD2 or ALD3 or ALD4
   Note: added for FA ester pathways (PR #190)

12. aldehyde dehydrogenase (1-propanol, NAD) (r_4653)
   H+ + NADH + propanal → NAD + propanol  (cytoplasm)
   Genes: ADH4 or ADH3
   Note: added for FA ester pathways (PR #190)

13. aldehyde dehydrogenase (methionol, NAD) (r_4661)
   H+ + NADH + methional → NAD + methionol  (cytoplasm)
   Genes: ADH5 or SFA1 or ADH1
   Note: added for FA ester pathways (PR #190)

14. alcohol acetyltransferase (methionol) (r_4690)
   acetyl-CoA + methionol → CoA + methionyl acetate  (cytoplasm)
   Genes: ATF2 or ATF1 or EAT1
   Note: added for FA ester pathways (PR #190)

15. aldehyde dehydrogenase (methionol, NAD) (r_4662)
   H+ + NADH + methional → NAD + methionol  (cytoplasm)
   Genes: ADH4 or ADH3
   Note: added for FA ester pathways (PR #190)

16. aldehyde dehydrogenase (methionol, NADP) (r_4663)
   H+ + NADPH + methional → NADP(+) + methionol  (cytoplasm)
   Genes: ADH7 or YPR1 or ADH6
   Note: added for FA ester pathways (PR #190)

17. pyruvate decarboxylase (hydroxy-phenyl) (r_4669)
   3-(4-hydroxyphenyl)pyruvate + H+ → CO2 + (4-hydroxyphenyl)acetaldehyde  (cytoplasm)
   Genes: PDC6 or PDC1 or PDC5
   Note: added for FA ester pathways (PR #190)

18. aldehyde dehydrogenase (tyrosol, NAD) (r_4670)
   H+ + NADH + (4-hydroxyphenyl)acetaldehyde → NAD + tyrosol  (cytoplasm)
   Genes: ADH5 or SFA1 or ADH1
   Note: added for FA ester pathways (PR #190)

19. alcohol acetyltransferase (tyrosol) (r_4687)
   acetyl-CoA + tyrosol → CoA + tyrosyl acetate  (cytoplasm)
   Genes: ATF2 or ATF1 or EAT1
   Note: added for FA ester pathways (PR #190)

20. aldehyde dehydrogenase (tyrosol, NADP) (r_4672)
   H+ + NADPH + (4-hydroxyphenyl)acetaldehyde → NADP(+) + tyrosol  (cytoplasm)
   Genes: ADH7 or YPR1 or ADH6
   Note: added for FA ester pathways (PR #190)

21. aldehyde dehydrogenase (tyrosol, NAD) (r_4671)
   H+ + NADH + (4-hydroxyphenyl)acetaldehyde → NAD + tyrosol  (cytoplasm)
   Genes: ADH4 or ADH3
   Note: added for FA ester pathways (PR #190)

22. short-chain-fatty-acid-CoA ligase (propionate) (r_4679)
   ATP + CoA + propionate ⇌ AMP + diphosphate + propionyl-CoA  (cytoplasm)
   Genes: FAA1 or FAA2 or FAA3 or FAA4
   Note: added for FA ester pathways (PR #190)

23. alcohol acyltransferase (propionyl-CoA) (r_4680)
   ethanol + propionyl-CoA ⇌ CoA + ethyl propionate  (cytoplasm)
   Genes: EHT1 or EEB1
   Note: added for FA ester pathways (PR #190)

24. isobutyraldehyde dehydrogenase, c (r_4718)
   H2O + isobutyraldehyde + NAD ⇌ 2 H+ + NADH + isobutyrate  (cytoplasm)
   Genes: ALD4 or ALD6
   Note: Volatile esters and polyphosphate curation (PR #337)

25. 2-methylbutanal dehydrogenase, c (r_4719)
   2-methylbutanal + H2O + NAD ⇌ 2 H+ + NADH + 2-methylbutyrate  (cytoplasm)
   Genes: ALD4 or ALD6
   Note: Volatile esters and polyphosphate curation (PR #337)